Path2Models BMID000000141331: Citrate cycle (TCA cycle)
Organism: Bifidobacterium animalis subsp. lactis (strain AD011)
23 reactions and 12 genes.
The model assigns no subsystems; reactions are grouped by the KEGG pathway of their KEGG reaction, so a group may be only a fragment of its pathway. Arrows are two-way because the pipeline did not curate directions.

- H(+) + oxalatosuccinate(3-) ⇌ CO(2) + 2-oxoglutarate in the intracellular. oxalosuccinate carboxy-lyase (2-oxoglutarate-forming) (EC 1.1.1.41, 1.1.1.42, 4.1.1.-), encoded by BLA_1290.
- NAD(+) + isocitrate(3-) ⇌ NADH(2-) + CO(2) + 2-oxoglutarate in the intracellular. Isocitrate:NAD+ oxidoreductase (decarboxylating) (EC 1.1.1.286, 1.1.1.41), encoded by BLA_1290.
- 2 H(+) + CO(2) + 2 reduced ferredoxin + succinyl-CoA(5-) ⇌ CoA + 2 oxidized ferredoxin + 2-oxoglutarate in the intracellular. 2-oxoglutarate:ferredoxin oxidoreductase (decarboxylating) (EC 1.2.7.3), encoded by BLA_1228.
- 2 H(+) + 2-oxoglutarate + Thiamine diphosphate ⇌ CO(2) + 3-Carboxy-1-hydroxypropyl-ThPP in the intracellular. R00621 (EC 1.2.4.2), encoded by BLA_1228.
- [Dihydrolipoyllysine-residue succinyltransferase] S-succinyldihydrolipoyllysine + Thiamine diphosphate ⇌ 3-Carboxy-1-hydroxypropyl-ThPP + Enzyme N6-(lipoyl)lysine in the intracellular. R03316 (EC 1.2.4.2), encoded by BLA_1228.
- H(+) + NADH(2-) + Enzyme N6-(lipoyl)lysine ⇌ dihydrolipoylprotein + NAD(+) in the intracellular. enzyme N6-(dihydrolipoyl)lysine:NAD+ oxidoreductase (EC 1.8.1.4), encoded by BLA_1228.
- dihydrolipoylprotein + succinyl-CoA(5-) ⇌ CoA + [Dihydrolipoyllysine-residue succinyltransferase] S-succinyldihydrolipoyllysine in the intracellular. succinyl-CoA:enzyme N6-(dihydrolipoyl)lysine S-succinyltransferase (EC 2.3.1.61), encoded by BLA_1228.
- dihydrolipoylprotein + acetyl-CoA(4-) ⇌ CoA + [Dihydrolipoyllysine-residue acetyltransferase] S-acetyldihydrolipoyllysine in the intracellular. acetyl-CoA:enzyme N6-(dihydrolipoyl)lysine S-acetyltransferase (EC 2.3.1.12), encoded by BLA_1228.
- H(+) + [Dihydrolipoyllysine-residue acetyltransferase] S-acetyldihydrolipoyllysine + Thiamine diphosphate ⇌ 2-Hydroxyethyl-ThPP + Enzyme N6-(lipoyl)lysine in the intracellular. R03270 (EC 1.2.4.1), encoded by BLA_1228.
- H(+) + H(+) + pyruvate + Thiamine diphosphate ⇌ CO(2) + 2-Hydroxyethyl-ThPP in the intracellular. pyruvate:thiamin diphosphate acetaldehydetransferase (decarboxylating) (EC 1.2.4.1, 2.2.1.6, 4.1.1.1), encoded by BLA_0263 or BLA_0264 or BLA_1228.
- H(+) + CO(2) + reduced ferredoxin + acetyl-CoA(4-) ⇌ CoA + oxidized ferredoxin + pyruvate in the intracellular. pyruvate:ferredoxin 2-oxidoreductase (CoA-acetylating) (EC 1.2.7.-, 1.2.7.1), encoded by BLA_0967 or BLA_1228.
- CO(2) + ADP + phosphoenolpyruvate ⇌ ATP + oxaloacetate in the intracellular. ATP:oxaloacetate carboxy-lyase (transphosphorylating;phosphoenolpyruvate-forming) (EC 4.1.1.49), encoded by BLA_0060.
- H2O + acetyl-CoA(4-) + oxaloacetate ⇌ H(+) + CoA + citrate in the intracellular. acetyl-CoA:oxaloacetate C-acetyltransferase (thioester-hydrolysing) (EC 2.3.3.1, 2.3.3.3, 4.1.3.7), encoded by BLA_1071.
- H2O + cis-aconitate(3-) ⇌ citrate in the intracellular. citrate hydro-lyase (cis-aconitate-forming) (EC 4.2.1.3, 4.2.1.4), encoded by BLA_0712.
- CoA + citrate + ATP ⇌ acetyl-CoA(4-) + oxaloacetate + ADP + phosphate in the intracellular. acetyl-CoA:oxaloacetate C-acetyltransferase [(pro-S)-carboxymethyl-forming, ADP-phosphorylating] (EC 2.3.3.8, 4.1.3.6), encoded by BLA_1071.
- H(+) + oxaloacetate + GTP ⇌ CO(2) + GDP(2-) + phosphoenolpyruvate in the intracellular. GTP:oxaloacetate carboxy-lyase (adding GTP;phosphoenolpyruvate-forming) (EC 4.1.1.32), encoded by BLA_0060.
- H(+) + CO(2) + phosphoenolpyruvate + IDP ⇌ ITP(3-) + oxaloacetate in the intracellular. ITP:oxaloacetate carboxy-lyase (adding ITP; phosphoenolpyruvate-forming) (EC 4.1.1.32, 4.1.1.49), encoded by BLA_0060.
- H(+) + phosphate + IDP + succinyl-CoA(5-) ⇌ CoA + succinate(2-) + ITP(3-) in the intracellular. Succinate:CoA ligase (IDP-forming) (EC 6.2.1.4), encoded by BLA_1337 or BLA_1338.
- ADP + phosphate + succinyl-CoA(5-) ⇌ CoA + succinate(2-) + ATP in the intracellular. Succinate:CoA ligase (ADP-forming) (EC 6.2.1.4, 6.2.1.5), encoded by BLA_1337 or BLA_1338.
- H(+) + CoA + succinate(2-) + GTP ⇌ GDP(2-) + phosphate + succinyl-CoA(5-) in the intracellular. Succinate:CoA ligase (GDP-forming) (EC 6.2.1.4), encoded by BLA_1337 or BLA_1338.
- succinate(2-) + Ubiquinone ⇌ Ubiquinol + fumarate(2-) in the intracellular. Succinate:ubiquinone oxidoreductase (EC 1.3.5.1), encoded by BLA_0979 or BLA_0980.
- H(+) + oxalatosuccinate(3-) + NADPH ⇌ NADP(+) + isocitrate(3-) in the intracellular. Isocitrate:NADP+ oxidoreductase (EC 1.1.1.42), encoded by BLA_1290.
- H2O + cis-aconitate(3-) ⇌ isocitrate(3-) in the intracellular. isocitrate hydro-lyase (cis-aconitate-forming) (EC 4.2.1.3), encoded by BLA_0712.